One subsystem of Path2Models BMID000000141987, a genome-scale metabolic model of Acinetobacter calcoaceticus (strain PHEA-2): 12 reactions and 12 genes.
The model assigns no subsystems; reactions are grouped by the KEGG pathway of their KEGG reaction, so a group may be only a fragment of its pathway. Arrows are two-way because the pipeline did not curate directions.

reaction | equation | compartment | EC | gene rule | PMID
Geranoyl-CoA:carbon-dioxide ligase (ADP-forming) | 2 H(+) + 3-(4-methylpent-3-en-1-yl)pent-2-enedioyl-CoA + ADP + phosphate <-> ATP + bicarbonate + Geranoyl-CoA | intracellular | 6.4.1.5 | mccC1 [BDGL_002469] or BDGL_002472 | -
R08089 | AH2 + Geranoyl-CoA <-> citronellyll-CoA + an oxidized electron acceptor | intracellular | 1.3.99.- | BDGL_002471 | -
citronellyl-CoA ligase | diphosphate(3-) + AMP + citronellyll-CoA <-> CoA + ATP + citronellate | intracellular | 6.2.1.- | BDGL_003309 | -
R08087 | H2O + (R)-(+)-citronellal + NAD(+) <-> H(+) + H(+) + NADH(2-) + citronellate | intracellular | 1.2.1.- | pecR [BDGL_002473] | -
R08096 | H2O + (S)-(-)-citronellal + NAD(+) <-> H(+) + H(+) + NADH(2-) + citronellate | intracellular | 1.2.1.- | pecR [BDGL_002473] | -
3-hydroxy-5-methylhex-4-enoyl-CoA:NAD+ oxidoreductase | H(+) + NADH(2-) + 5-methyl-3-oxo-4-hexenoyl-CoA <-> 3-hydroxy-5-methylhex-4-enoyl-CoA + NAD(+) | intracellular | 1.1.1.35 | fadJ [BDGL_002315] or fadB [BDGL_003212] | -
3-hydroxy-5-methylhex-4-enoyl-CoA hydro-lyase | H2O + (2E)-5-methylhexa-2,4-dienoyl-CoA <-> 3-hydroxy-5-methylhex-4-enoyl-CoA | intracellular | 4.2.1.-, 4.2.1.17 | paaF [BDGL_000688] or fadJ [BDGL_002315] or fadB1 [BDGL_003033] or fadB [BDGL_003212] | -
alcohol dehydrogenase [NAD(P)+] | (R)-(+)-citronellol + NAD(+) <-> H(+) + NADH(2-) + (R)-(+)-citronellal | intracellular | 1.1.1.- | pecR [BDGL_002473] | -
R08084 | H(+) + (R)-(+)-citronellal + NADPH <-> NADP(+) + (R)-(+)-citronellol | intracellular | 1.1.1.183 | pecR [BDGL_002473] | -
alcohol dehydrogenase [NAD(P)+] | H(+) + NADH(2-) + (S)-(-)-citronellal <-> NAD(+) + (S)-(-)-citronellol | intracellular | 1.1.1.- | pecR [BDGL_002473] | -
3-(4-methylpent-3-en-1-yl)-pent-2-enedioyl-CoA hydro-lyase | H2O + 3-(4-methylpent-3-en-1-yl)pent-2-enedioyl-CoA <-> 3-hydroxy-3-(4-methylpent-3-en-1-yl)glutaryl-CoA(5-) | intracellular | 4.2.1.57 | ech2 [BDGL_002470] | -
3-hydroxy-3-(4-methylpent-3-en-1-yl)glutaryl-CoA acetate-lyase (7-methyl-3-oxooct-6-enoyl-CoA-forming) | 4 H(+) + acetate + 7-methyl-3-oxooct-6-enoyl-CoA OK <-> 4 H(+) + 3-hydroxy-3-(4-methylpent-3-en-1-yl)glutaryl-CoA(5-) | intracellular | 4.1.3.26, 4.1.3.4 | mvaB [BDGL_000747] or hmgCl [BDGL_001217] | -

Subsystem: Geraniol degradation